Terpenoid backbone biosynthesis in Yarrowia lipolytica CLIB122
Subsystem of blankName (bioengtaltech/eciYali5-GEM), a genome-scale metabolic model of Yarrowia lipolytica CLIB122. It holds 31 reactions and 9 genes.

- farnesyl diphosphate + isopentenyl diphosphate -> diphosphate + geranylgeranyl diphosphate in the lipid particle. cis-prenyltransferase step 01, encoded by YALI0C18799g or YALI0D17556g.
- isopentenyl diphosphate + geranylgeranyl diphosphate -> diphosphate + pentaprenyl diphosphate in the lipid particle. cis-prenyltransferase step 02, encoded by YALI0C18799g or YALI0D17556g.
- isopentenyl diphosphate + pentaprenyl diphosphate -> diphosphate + hexaprenyl diphosphate in the lipid particle. cis-prenyltransferase step 03, encoded by YALI0C18799g or YALI0D17556g.
- isopentenyl diphosphate + hexaprenyl diphosphate -> diphosphate + heptaprenyl diphosphate in the lipid particle. cis-prenyltransferase step 04, encoded by YALI0C18799g or YALI0D17556g.
- isopentenyl diphosphate + heptaprenyl diphosphate -> diphosphate + octaprenyl diphosphate in the lipid particle. cis-prenyltransferase step 05, encoded by YALI0C18799g or YALI0D17556g.
- isopentenyl diphosphate + octaprenyl diphosphate -> diphosphate + nonaprenyl diphosphate in the lipid particle. cis-prenyltransferase step 06, encoded by YALI0C18799g or YALI0D17556g.
- isopentenyl diphosphate + nonaprenyl diphosphate -> diphosphate + decaprenyl diphosphate in the lipid particle. cis-prenyltransferase step 07, encoded by YALI0C18799g or YALI0D17556g.
- isopentenyl diphosphate + decaprenyl diphosphate -> diphosphate + undecaprenyl diphosphate in the lipid particle. cis-prenyltransferase step 08, encoded by YALI0C18799g or YALI0D17556g.
- isopentenyl diphosphate + undecaprenyl diphosphate -> diphosphate + dodecaprenyl diphosphate in the lipid particle. cis-prenyltransferase step 09, encoded by YALI0C18799g or YALI0D17556g.
- isopentenyl diphosphate + dodecaprenyl diphosphate -> diphosphate + tridecaprenyl diphosphate in the lipid particle. cis-prenyltransferase step 10, encoded by YALI0C18799g or YALI0D17556g.
- isopentenyl diphosphate + tridecaprenyl diphosphate -> diphosphate + tetradecaprenyl diphosphate in the lipid particle. cis-prenyltransferase step 11, encoded by YALI0C18799g or YALI0D17556g.
- isopentenyl diphosphate + tetradecaprenyl diphosphate -> diphosphate + pentadecaprenyl diphosphate in the lipid particle. cis-prenyltransferase step 12, encoded by YALI0C18799g or YALI0D17556g.
- isopentenyl diphosphate + pentadecaprenyl diphosphate -> diphosphate + hexadecaprenyl diphosphate in the lipid particle. cis-prenyltransferase step 13, encoded by YALI0C18799g or YALI0D17556g.
- isopentenyl diphosphate + hexadecaprenyl diphosphate <-> diphosphate + heptadecaprenyl diphosphate in the lipid particle. cis-prenyltransferase step 14, encoded by YALI0C18799g or YALI0D17556g.
- isopentenyl diphosphate + heptadecaprenyl diphosphate <-> diphosphate + octadecaprenyl diphosphate in the lipid particle. cis-prenyltransferase step 15, encoded by YALI0C18799g or YALI0D17556g.
- isopentenyl diphosphate + octadecaprenyl diphosphate -> diphosphate + nonadecaprenyl diphosphate in the lipid particle. cis-prenyltransferase step 16, encoded by YALI0C18799g or YALI0D17556g.
- isopentenyl diphosphate + nonadecaprenyl diphosphate -> diphosphate + icosaprenyl diphosphate in the lipid particle. cis-prenyltransferase step 17, encoded by YALI0C18799g or YALI0D17556g.
- isopentenyl diphosphate + icosaprenyl diphosphate -> diphosphate + henicosaprenyl diphosphate in the lipid particle. cis-prenyltransferase step 18, encoded by YALI0C18799g or YALI0D17556g.
- isopentenyl diphosphate + henicosaprenyl diphosphate -> diphosphate + docosaprenyl diphosphate in the lipid particle. cis-prenyltransferase step 19, encoded by YALI0C18799g or YALI0D17556g.
- isopentenyl diphosphate + prenyl diphosphate -> diphosphate + geranyl diphosphate in the cytoplasm. dimethylallyltranstransferase, encoded by YALI0E05753g.
- isopentenyl diphosphate + geranyl diphosphate -> diphosphate + farnesyl diphosphate in the cytoplasm. geranyltranstransferase, encoded by YALI0E05753g.
- isopentenyl diphosphate + farnesyl diphosphate -> diphosphate + geranylgeranyl diphosphate in the cytoplasm. farnesyltranstransferase, encoded by YALI0D17050g.
- isopentenyl diphosphate + geranylgeranyl diphosphate -> diphosphate + pentaprenyl diphosphate in the cytoplasm. geranylgeranyltranstransferase, no gene assigned.
- 2 H+_p+1 + 2 NADPH + 3-hydroxy-3-methylglutaryl-CoA -> 2 NADP(+) + (R)-mevalonate + CoA in the cytoplasm. hydroxymethylglutaryl CoA reductase, encoded by YALI0E04807g.
- ATP + (R)-mevalonate -> H+_p+1 + ADP + (R)-5-phosphomevalonic acid in the cytoplasm. mevalonate kinase (atp), encoded by YALI0B16038g.
- ATP + (R)-5-phosphomevalonic acid -> ADP + (R)-5-diphosphomevalonic acid in the cytoplasm. phosphomevalonate kinase, encoded by YALI0E06193g.
- ATP + (R)-5-diphosphomevalonic acid -> ADP + phosphate + isopentenyl diphosphate + CO2 in the cytoplasm. mevalonate pyrophoshate decarboxylase, encoded by YALI0F05632g.
- isopentenyl diphosphate <-> prenyl diphosphate in the cytoplasm. isopentenyl-diphosphate D-isomerase, encoded by YALI0F04015g.
- CTP + (R)-mevalonate -> H+_p+1 + CDP + (R)-5-phosphomevalonic acid in the cytoplasm. mevalonate kinase (ctp), encoded by YALI0B16038g.
- GTP + (R)-mevalonate -> H+_p+1 + GDP + (R)-5-phosphomevalonic acid in the cytoplasm. mevalonate kinase (gtp), encoded by YALI0B16038g.
- UTP + (R)-mevalonate -> H+_p+1 + UDP + (R)-5-phosphomevalonic acid in the cytoplasm. mevalonate kinase (UTP), encoded by YALI0B16038g.

Genes: YALI0C18799g, YALI0D17556g, YALI0E05753g, YALI0D17050g, YALI0E04807g, YALI0F04015g, YALI0B16038g, YALI0F05632g, YALI0E06193g